# Phospholipid Biosynthesis CL(16:1(9Z)/16:1(9Z)/14:0/14:0) (SMP0121835, PW123143)

Organism: Pseudomonas aeruginosa
Category: Metabolite Pathway / Metabolic
Propagated by homology from SMP0001525

## Description
Phospholipids are membrane components in P. aeruginosa. All phospholipids contain sn-glycerol-3-phosphate esterified with fatty acids at the sn-1 and sn-2 positions. The reaction starts from a glycerone phosphate (dihydroxyacetone phosphate) produced in glycolysis. The glycerone phosphate is transformed into an sn-glycerol 3-phosphate (glycerol 3 phosphate) by NADPH-driven glycerol-3-phosphate dehydrogenase. sn-Glycerol 3-phosphate is transformed to a 1-acyl-sn-glycerol 3-phosphate (lysophosphatidic acid). This can be achieved by an sn-glycerol-3-phosphate acyltransferase that interacts either with a long-chain acyl-CoA or with an acyl-[acp]. The 1-acyl-sn-glycerol 3-phosphate is transformed into a 1,2-diacyl-sn-glycerol 3-phosphate (phosphatidic acid) through a 1-acylglycerol-3-phosphate O-acyltransferase. This compound is then converted into a CPD-diacylglycerol through a CTP phosphatidate cytididyltransferase. CPD-diacylglycerol can be transformed either into an L-1-phosphatidylserine or an L-1-phosphatidylglycerol-phosphate through a phosphatidylserine synthase or a phosphatidylglycerophosphate synthase, respectively. The L-1-phosphatidylserine transforms into L-1-phosphatidylethanolamine through a phosphatidylserine decarboxylase. On the other hand, L-1-phosphatidylglycerol-phosphate gets transformed into an L-1-phosphatidyl-glycerol through a phosphatidylglycerophosphatase. These 2 products combine to produce a cardiolipin and an ethanolamine. The L-1 phosphatidyl-glycerol can also interact with cardiolipin synthase resulting in a glycerol and a cardiolipin.

## Reactions
1. Dihydroxyacetone phosphate + Hydrogen Ion + NADPH => NADP + Glycerol 3-phosphate; enzyme: glycerol-3-phosphate dehydrogenase (aerobic); EC 1.1.1.94
2. CDP-DG(14:0/14:0) + Glycerol 3-phosphate => Cytidine monophosphate + Hydrogen Ion + PGP(14:0/14:0); EC 2.7.8.5
3. Water + PGP(14:0/14:0) => PG(14:0/14:0) + Phosphate; enzyme: phosphatidylglycerophosphatase
4. PG(14:0/14:0) + PG(16:1(9Z)/16:1(9Z)) => Glycerol + CL(16:1(9Z)/16:1(9Z)/14:0/14:0); enzyme: cardiolipin synthase (clsA); EC 2.7.8.-
5. Palmitoleyl-CoA + Glycerol 3-phosphate => Coenzyme A + LPA(16:1(9Z)/0:0); enzyme: Glycerol-3-phosphate acyltransferase (plsB)
6. LPA(16:1(9Z)/0:0) + acyl-[acp] => a holo-[acyl-carrier protein] + PA(16:1(9Z)/16:1(9Z)); EC 2.3.1.51
7. Cytidine triphosphate + Hydrogen Ion + PA(16:1(9Z)/16:1(9Z)) => CDP-DG(16:1(9Z)/16:1(9Z)) + Pyrophosphate
8. L-Serine + CDP-DG(16:1(9Z)/16:1(9Z)) => Cytidine monophosphate + PS(16:1(9Z)/16:1(9Z)) + Hydrogen Ion
9. PS(16:1(9Z)/16:1(9Z)) + Hydrogen Ion => PE(16:1(9Z)/16:1(9Z)) + Carbon dioxide; enzyme: Phosphatidylserine decarboxylase proenzyme (psd)
10. PE(16:1(9Z)/16:1(9Z)) + PG(14:0/14:0) => Ethanolamine + CL(16:1(9Z)/16:1(9Z)/14:0/14:0)
11. LPA(16:1(9Z)/0:0) + Palmitoleyl-CoA => Coenzyme A + PA(16:1(9Z)/16:1(9Z))
12. acyl-[acp] + Glycerol 3-phosphate => a holo-[acyl-carrier protein] + LPA(16:1(9Z)/0:0); enzyme: Glycerol-3-phosphate acyltransferase (plsB); EC 2.3.1.15

## Linked pathways
Glycolysis and Pyruvate Dehydrogenase (SMP0000807) via Dihydroxyacetone phosphate

## Proteins
Cardiolipin synthase A (clsA, B7V5T6); acyl-[acp]; Phosphatidylserine decarboxylase proenzyme (psd, A6VD70); Glycerol-3-phosphate acyltransferase (plsB, B7V2U0)

## Metabolites
CDP-DG(14:0/14:0); CDP-DG(16:1(9Z)/16:1(9Z)); CL(16:1(9Z)/16:1(9Z)/14:0/14:0); Carbon dioxide; Coenzyme A; Cytidine monophosphate; Cytidine triphosphate; Dihydroxyacetone phosphate; Ethanolamine; Glycerol; Glycerol 3-phosphate; Hydrogen Ion; L-Serine; LPA(16:1(9Z)/0:0); NADP; NADPH; PA(16:1(9Z)/16:1(9Z)); PE(16:1(9Z)/16:1(9Z)); PG(14:0/14:0); PG(16:1(9Z)/16:1(9Z)); PGP(14:0/14:0); PS(16:1(9Z)/16:1(9Z)); Palmitoleyl-CoA; Phosphate; Pyrophosphate; Water; a holo-[acyl-carrier protein]

## References
PMID 17038190, PMID 28767643, PMID 8654980, PMID 10984043, PMID 19047519